2-oxoisovalerate decarboxylation to isobutanoyl-CoA in Capsella grandiflora
Subsystem of Capsella_grandiflora_SEED_model (dengxiao01/model_contorl), a genome-scale metabolic model of Capsella grandiflora. It holds 4 reactions and 6 genes.
The model file names no subsystems; reactions are grouped by the subsystem or pathway that their identifiers have in BiGG, VMH, KEGG or MetaCyc, so a group may be only a fragment of its pathway.

1. 2-keto-isovalerate dehydrogenase (lipoamide), EC 1.2.4.4
   CO2 + BCAA-dehydrogenase-2MP-DH-lipoyl -> H+ + 3-Methyl-2-oxobutanoate + BCAA-dehydrogenase-lipoyl  (stroma_0)
   Genes: Cagra.1365s0103.1 or Cagra.1632s0032.1

2. 2-keto-isovalerate dehydrogenase (lipoamide), EC 1.2.4.4
   CO2 + BCAA-dehydrogenase-2MP-DH-lipoyl -> H+ + 3-Methyl-2-oxobutanoate + BCAA-dehydrogenase-lipoyl  (mitochondria_0)
   Genes: (Cagra.1365s0103.1 or Cagra.1632s0032.1) or Cagra.0001s0029.1

3. RXN-7719, EC 1.8.1.4
   NAD + BCAA-dehydrogenase-DH-lipoyl <-> NADH + H+ + BCAA-dehydrogenase-lipoyl  (mitochondria_0)
   Genes: Cagra.4396s0030.1 or Cagra.10348s0003.1

4. dihydrolipoyl transacylase m0, EC 2.3.1.168
   CoA + BCAA-dehydrogenase-2MP-DH-lipoyl -> Isobutyryl-CoA + BCAA-dehydrogenase-DH-lipoyl  (mitochondria_0)
   Genes: Cagra.0133s0034.1

Genes: Cagra.1365s0103.1, Cagra.1632s0032.1, Cagra.0001s0029.1, Cagra.0133s0034.1, Cagra.4396s0030.1, Cagra.10348s0003.1